Cardiolipin Biosynthesis CL(11:0/i-13:0/i-17:0/20:0) (SMP0187468)

Organism: Homo sapiens
Category: Metabolite Pathway / Metabolic

Description:
Cardiolipin (CL) is an important component of the inner mitochondrial membrane where it constitutes about 20% of the total lipid composition. It is essential for the optimal function of numerous enzymes that are involved in mitochondrial energy metabolism (Wikipedia). Cardiolipin biosynthesis occurs mainly in the mitochondria, but there also exists an alternative synthesis route for CDP-diacylglycerol that takes place in the endoplasmic reticulum. This second route may supplement this pathway. All membrane-localized enzymes are coloured dark green in the image. First, dihydroxyacetone phosphate (or glycerone phosphate) from glycolysis is used by the cytosolic enzyme glycerol-3-phosphate dehydrogenase [NAD(+)] to synthesize sn-glycerol 3-phosphate. Second, the mitochondrial outer membrane enzyme glycerol-3-phosphate acyltransferase esterifies an acyl-group to the sn-1 position of sn-glycerol 3-phosphate to form 1-acyl-sn-glycerol 3-phosphate (lysophosphatidic acid or LPA). Third, the enzyme 1-acyl-sn-glycerol-3-phosphate acyltransferase converts LPA into phosphatidic acid (PA or 1,2-diacyl-sn-glycerol 3-phosphate) by esterifying an acyl-group to the sn-2 position of the glycerol backbone. PA is then transferred to the inner mitochondrial membrane to continue cardiolipin synthesis. Fourth, magnesium-dependent phosphatidate cytidylyltransferase catalyzes the conversion of PA into CDP-diacylglycerol. Fifth, CDP-diacylglycerol--glycerol-3-phosphate 3-phosphatidyltransferase synthesizes phosphatidylglycerophosphate (PGP). Sixth, phosphatidylglycerophosphatase and protein-tyrosine phosphatase dephosphorylates PGP to form phosphatidylglycerol (PG). Last, cardiolipin synthase catalyzes the synthesis of cardiolipin by transferring a phosphatidyl group from a second CDP-diacylglycerol to PG. It requires a divalent metal cation cofactor.

References:
PMID 16678169, PMID 21173190, PMID 22409430, PMID 18238778, PMID 16460752, PMID 24549054, PMID 7772607, PMID 14702039, PMID 17974005